One subsystem of AGORA2 Salmonella enterica subsp enterica serovar Typhimurium str D23580, a genome-scale metabolic model of Salmonella enterica subsp enterica serovar Typhimurium str D23580, version 2.01: 17 reactions and 31 genes.

- ADP + beta-L-Aldose 1-phosphate ⇌ ADP-aldose + phosphate in the cytosol. ADP:alpha-D-aldose-1-phosphate adenylyltransferase, encoded by WP_001092263.1.
- Amide + H2O ⇌ R total + Ammonium in the cytosol. Amide hydrolase, encoded by WP_000800210.1 or STMMW_RS21190.
- 2,3-bisphosphonato-D-glycerate(5-) + ATP + H+ ⇌ ADP + Cyclic 2,3-bisphospho-D-glycerate + phosphate in the cytosol. cyclic 2,3-diphosphoglycerate synthase, encoded by STMMW_RS14980 or WP_001219245.1.
- L-arginine + Glyceraldehyde 3-phosphate ⇌ H+ + L-N2-(2-Carboxyethyl)arginine + phosphate in the cytosol. D-Glyceraldehyde 3-phosphate phosphatase, encoded by STMMW_RS17115 or WP_000357288.1.
- CO2 + H2O ⇌ H+ + Bicarbonate in the cytosol. Carboxylic Acid Dissociation (EC 4.2.1.1), encoded by STMMW_RS00870 or WP_000651591.1.
- Peptidylproline-(Omega=0) ⇌ Peptidylproline-(Omega=180) in the cytosol. Peptidylproline Cis-Trans-Isomerase (EC 5.2.1.8), encoded by WP_000969434.1 or WP_000861341.1.
- N-Substituted-Aminoacyl-tRNA + H2O → N-Substituted-Amino-Acid + tRNA in the cytosol. Aminoacyl-tRNA Aminoacylhydrolase (EC 3.1.1.29), encoded by STMMW_RS20370.
- Peptide-2-[3-Carboxy-3-(Methylammonio)Propyl]-L-Histidine + S-Adenosyl-L-homocysteine + H+ ⇌ Peptide-2-(3-Carboxy-3-Aminopropyl)-L-Histidine + S-Adenosyl-L-methionine in the cytosol. S-Adenosyl-L-Methionine:2- (3-Carboxy-3-Aminopropyl)-L-Histidine Methyltransferase (EC 2.1.1.98), encoded by WP_000068738.1.
- 2-Oxocarboxylate + H+ ⇌ Aldehyde + CO2 in the cytosol. 2-Oxo-acid carboxy-lyase, encoded by STMMW_RS12540.
- Primary alcohol + NAD+ ⇌ Aldehyde + H+ + NADH in the cytosol. primary_alcohol:NAD+ oxidoreductase, encoded by STMMW_RS08055 or WP_001058724.1 or STMMW_RS08990 or WP_000864924.1 or STMMW_RS23035 or WP_000152563.1.
- 2-Hydroxymethylnaphthalene + NAD+ ⇌ 2-Naphthaldehyde + H+ + NADH in the cytosol. alcohol:NAD+ oxidoreductase, encoded by STMMW_RS08990 or WP_001058724.1 or STMMW_RS08055 or WP_000152563.1 or STMMW_RS23035 or WP_000864924.1.
- 1-Hydroxymethylnaphthalene + NAD+ ⇌ 1-Naphthaldehyde + H+ + NADH in the cytosol. alcohol:NAD+ oxidoreductase, encoded by STMMW_RS08055 or WP_001058724.1 or STMMW_RS08990 or STMMW_RS23035 or WP_000864924.1 or WP_000152563.1.
- H2O + Phosphate monoester ⇌ H+ + alcohol + phosphate in the cytosol. Orthophosphoric-monoester phosphohydrolase (alkaline optimum), encoded by WP_000217905.1 or WP_000985572.1 or WP_010988986.1.
- NAD+ + Peptide diphthamide ⇌ H+ + Nicotinamide + Peptide N-(ADP-D-ribosyl)diphthamide in the cytosol. NAD+:peptide-diphthamide N-(ADP-D-ribosyl)transferase, encoded by WP_000477838.1 or STMMW_RS23460.
- [Acetyl-CoA carboxylase] phosphate + H2O ⇌ [Acetyl-CoA carboxylase] + H+ + phosphate in the cytosol. [Acetyl-CoA carboxylase] phosphate phosphohydrolase, encoded by WP_000482224.1.
- Hydrogen peroxide + methanol → formaldehyde + 2 H2O in the cytosol. Peroxidase (Multiple Substrates) (EC 1.11.1.21, 1.11.1.6, 1.11.1.7), encoded by (WP_000488349.1 or STMMW_RS06840 or STMMW_RS21125 or WP_000019120.1) or (WP_000244731.1 or STMMW_RS21125).
- Secondary alcohol + NAD+ ⇌ H+ + Ketone + NADH in the cytosol. Secondary_alcohol:NAD+ oxidoreductase, encoded by WP_000152563.1 or WP_000864924.1 or STMMW_RS23035 or WP_001058724.1 or STMMW_RS08990 or STMMW_RS08055.

Genes: WP_001092263.1, WP_000800210.1, STMMW_RS21190, STMMW_RS14980, WP_001219245.1, STMMW_RS17115, WP_000357288.1, STMMW_RS00870, WP_000651591.1, WP_000969434.1, WP_000861341.1, STMMW_RS20370, WP_000068738.1, STMMW_RS12540, STMMW_RS08990, WP_001058724.1, STMMW_RS08055, WP_000152563.1, STMMW_RS23035, WP_000864924.1, WP_000217905.1, WP_000985572.1, WP_010988986.1, WP_000477838.1, STMMW_RS23460, WP_000482224.1, WP_000488349.1, STMMW_RS06840, STMMW_RS21125, WP_000019120.1, WP_000244731.1

Subsystem: Miscellaneous